Methionine and cysteine metabolism in Streptococcus mutans 3SN1
Subsystem of AGORA2 Streptococcus mutans 3SN1, a genome-scale metabolic model of Streptococcus mutans 3SN1, version 2.01. It holds 25 reactions and 32 genes.

1. O-Acetyl-L-homoserine acetate-lyase (AHSERL3), EC 2.5.1.49
   O-Acetyl-L-homoserine + Reduced thioredoxin + thiosulfate(2-) ⇌ Acetate + H+ + L-homocysteine + Sulfite + Oxidized thioredoxin  (cytosol)
   Genes: SMU26_RS08390 or WP_002266809.1
   MetaNetX MNXR93985

2. cysteine synthase (Thiosulfate) (CYSS3r), EC 2.5.1.47
   O-Acetyl-L-serine + Reduced thioredoxin + thiosulfate(2-) ⇌ Acetate + L-cysteine + H+ + Sulfite + Oxidized thioredoxin  (cytosol)
   Genes: SMU26_RS00965
   MetaNetX MNXR82091

3. Cysteine Desulfhydrase (CYSDS), EC 4.4.1.1
   L-cysteine + H2O → Hydrogen sulfide + Ammonium + Pyruvate  (cytosol)
   Genes: WP_032527840.1 or SMU26_RS00305
   MetaNetX MNXR82085

4. O-acetylhomoserine (thiol)-lyase (AHSERL2), EC 2.5.1.49
   O-Acetyl-L-homoserine + Hydrogen sulfide → Acetate + H+ + L-homocysteine  (cytosol)
   Genes: 857149.3.1690.peg
   MetaNetX MNXR30666

5. Adenosylhomocysteinase (AHC), EC 3.3.1.1
   S-Adenosyl-L-homocysteine + H2O ⇌ Adenosine + L-homocysteine  (cytosol)
   Genes: SMU26_RS08820 or WP_050556929.1
   MetaNetX MNXR578

6. Cystathionine Beta-Synthase (CYSTS), EC 4.2.1.22
   L-homocysteine + L-serine → L-cystathionine + H2O  (cytosol)
   Genes: 857149.3.197_5.peg
   Rhea 10115; KEGG R01290; MetaNetX MNXR97019

7. cystathionine b-lyase (CYSTL), EC 4.4.1.8
   L-cystathionine + H2O → L-homocysteine + Ammonium + Pyruvate  (cytosol)
   Genes: 857149.3.61_18.peg
   MetaNetX MNXR93712

8. homocysteine S-methyltransferase (HCYSMT), EC 2.1.1.10
   S-Adenosyl-L-methionine + L-homocysteine → S-Adenosyl-L-homocysteine + H+ + L-methionine  (cytosol)
   Genes: 857149.3.1029.peg
   MetaNetX MNXR2929

9. Methyltransferase (5MTHCYST), EC 2.1.1.-
   5 Methyltetrahydropteroyltri L glutamate + S-Adenosyl-L-homocysteine + H+ ⇌ S-Adenosyl-L-methionine + Tetrahydropteroyltri L glutamate  (cytosol)
   Genes: WP_002273268.1 or WP_002263061.1 or SMU26_RS06335 or SMU26_RS00365
   MetaNetX MNXR29256

10. S-adenosyl-L-methionine:S-adenosyl-L-methionine 3-amino-3-carboxypropyltransferase (AMTH3A3CPT)
   3 S-Adenosyl-L-methionine ⇌ 3 5-Methylthioadenosine + 4 H+ + Nicotianamine  (cytosol)
   Genes: SMU26_RS00965

11. S-adenosylhomocysteine nucleosidase reversible (AHCYSNS_r), EC 3.2.2.9
   S-Adenosyl-L-homocysteine + H2O ⇌ Adenine + S-Ribosyl-L-homocysteine  (cytosol)
   Genes: SMU26_RS00465 and SMU26_RS00465
   MetaNetX MNXR579

12. S-ribosylhomocysteine cleavage enzyme (RHCCE), EC 4.4.1.21
   S-Ribosyl-L-homocysteine → 4,5-dihydroxy-2,3-pentanedione + L-homocysteine  (cytosol)
   Genes: SMU26_RS00870
   MetaNetX MNXR4623

13. Homocysteine Methyltransferase (HCYSMT2), EC 2.1.1.10
   L-homocysteine + S-Methyl-L-methionine → H+ + 2 L-methionine  (cytosol)
   Genes: SMU26_RS05075 or WP_002273166.1
   MetaNetX MNXR2930

14. Methionine Adenosyltransferase (METAT), EC 2.5.1.6
   ATP + H2O + L-methionine → S-Adenosyl-L-methionine + phosphate + Diphosphate  (cytosol)
   Genes: SMU26_RS09955
   Rhea 21083; KEGG R00177; MetaNetX MNXR101407

15. L-methionine-S-oxide reductase, reversible (METSOXR1r), EC 1.8.4.13, 1.8.4.14
   L-Methionine Sulfoxide + Reduced thioredoxin ⇌ H2O + L-methionine + Oxidized thioredoxin  (cytosol)
   Genes: SMU26_RS01695
   MetaNetX MNXR83306

16. 5 methyltetrahydropteroyltriglutamate homocysteine S methyltransferase (MTHPTGHM), EC 2.1.1.14
   5 Methyltetrahydropteroyltri L glutamate + L-homocysteine → L-methionine + Tetrahydropteroyltri L glutamate  (cytosol)
   Genes: 857149.3.1288_18.peg
   MetaNetX MNXR7613

17. 3-sulfolactate bisulfite-lyase (SLBSL)
   3-Sulfolactate ⇌ H+ + Pyruvate + Sulfite  (cytosol)
   Genes: WP_002262786.1 or SMU26_RS01615

18. O-succinylhomoserine lyase reversible (SHSL1r), EC 4.2.99.9
   L-cysteine + O-Succinyl-L-homoserine ⇌ L-cystathionine + H+ + Succinate  (cytosol)
   Genes: WP_002265957.1 or SMU26_RS02405
   MetaNetX MNXR15065

19. cysteine synthase (CYSS), EC 2.5.1.47
   O-Acetyl-L-serine + Hydrogen sulfide → Acetate + L-cysteine + H+  (cytosol)
   Genes: 857149.3.197_5.peg
   MetaNetX MNXR30965

20. O-Acetyl-L-homoserine succinate-lyase (adding cysteine) (METB1), EC 2.5.1.48
   O-Acetyl-L-homoserine + L-cysteine → Acetate + L-cystathionine + H+  (cytosol)
   Genes: 857149.3.486.peg
   MetaNetX MNXR79604

21. O-succinylhomoserine lyase (H2S), irreversible (SHSL2), EC 4.2.99.9
   Hydrogen sulfide + O-Succinyl-L-homoserine → H+ + L-homocysteine + Succinate  (cytosol)
   Genes: SMU26_RS08390
   MetaNetX MNXR32404

22. homoserine O-succinyltransferase (HSST), EC 2.3.1.46
   L-homoserine + Succinyl-CoA → CoA + O-Succinyl-L-homoserine  (cytosol)
   Genes: 857149.3.53.peg
   MetaNetX MNXR3051

23. O-succinylhomoserine lyase (elimination) (SHSL4)
   H2O + O-Succinyl-L-homoserine → 2-Oxobutanoate + H+ + Ammonium + Succinate  (cytosol)
   Genes: SMU26_RS02405 or WP_002265957.1

24. 3-Mercaptolactate:NAD+ Oxidoreductase (MCLOR), EC 1.1.1.27
   3-Mercaptolactate + NAD+ ⇌ H+ + 3-mercaptopyruvate + NADH  (cytosol)
   Genes: I6L88_RS03870 [WP_002262228.1] or SMU26_RS07350
   MetaNetX MNXR69411

25. Serine acetyltransferase (EC 2.3.1.30) (SERATi)
   Acetyl-CoA + L-serine → O-Acetyl-L-serine + CoA  (cytosol)
   Genes: 857149.3.1785_3.peg or 857149.3.1810_1.peg
   MetaNetX MNXR4808

Genes: WP_002273268.1, WP_002263061.1, SMU26_RS06335, SMU26_RS00365, SMU26_RS08820, WP_050556929.1, SMU26_RS00465, 857149.3.1690.peg, SMU26_RS08390, WP_002266809.1, SMU26_RS00965, WP_032527840.1, SMU26_RS00305, 857149.3.197_5.peg, 857149.3.61_18.peg, 857149.3.1029.peg, SMU26_RS05075, WP_002273166.1, 857149.3.53.peg, I6L88_RS03870, SMU26_RS07350, SMU26_RS09955, 857149.3.486.peg, SMU26_RS01695, 857149.3.1288_18.peg, SMU26_RS00870, 857149.3.1785_3.peg, 857149.3.1810_1.peg, WP_002265957.1, SMU26_RS02405, WP_002262786.1, SMU26_RS01615